beta-Alanine metabolism in Staphylococcus capitis subsp. capitis
Subsystem of KBase model GCF_001028645.1, a genome-scale metabolic model of Staphylococcus capitis subsp. capitis. It holds 4 reactions and 4 genes.
The model file names no subsystems; reactions are grouped by the subsystem or pathway that their identifiers have in BiGG, VMH, KEGG or MetaCyc, so a group may be only a fragment of its pathway.

- L-Aspartate + H+ -> CO2 + beta-Alanine in the cytosol. L-aspartate 1-carboxy-lyase (beta-alanine-forming) (EC 4.1.1.11, 4.1.1.15), encoded by ayp1020_RS08650.
- NADH + 2 H+ + beta-Alanine <-> H2O + NAD + 3-Aminopropanal in the cytosol. 3-aminopropanal:NAD+ oxidoreductase (EC 1.2.1.-, 1.2.1.19, 1.2.1.3), encoded by ayp1020_RS06415 and ayp1020_RS05870.
- NH3 + H2O2 + 3-Aminopropanal -> H2O + O2 + 1,3-Propanediamine in the cytosol. primary-amine oxidase (EC 1.4.3.21, 1.4.3.22, 1.4.3.6), no gene assigned.
- ATP + beta-Alanine + Pantoate -> PPi + AMP + 2 H+ + PAN in the cytosol. (R)-Pantoate:beta-alanine ligase (AMP-forming) (EC 6.3.2.1), encoded by ayp1020_RS08655.